# Cardiolipin Biosynthesis CL(10:0/14:1(11Z)/18:1(9Z)/26:1(9Z)) (PW004422)

Organism: Saccharomyces cerevisiae S288C
Source: YMDB

## Reactions of these enzymes among the pathway's metabolites
1. PA(10:0/14:1(11Z)) + Hydrogen Ion + Cytidine triphosphate => Pyrophosphate + CDP-DG(10:0/14:1(11Z)); enzyme: Phosphatidate cytidylyltransferase (CDS1), Phosphatidate cytidylyltransferase, mitochondrial (TAM41)
2. CDP-DG(10:0/14:1(11Z)) + Glycerol 3-phosphate => PGP(16:0/16:0) + Hydrogen Ion + Cytidine monophosphate; enzyme: CDP-diacylglycerol--glycerol-3-phosphate 3-phosphatidyltransferase (PGS1)
3. PGP(16:0/16:0) + water => phosphate + PG(16:0/16:0); enzyme: Phosphatidylglycerophosphatase GEP4, mitochondrial (GEP4)
4. PG(16:0/16:0) + CDP-DG(18:1(9Z)/26:1(9Z)) => Cytidine monophosphate + Hydrogen Ion + CL(10:0/14:1(11Z)/18:1(9Z)/26:1(9Z)); enzyme: Cardiolipin synthase (CRD1)
5. CL(10:0/14:1(11Z)/18:1(9Z)/26:1(9Z)) => 1-MLCL(0:0/16:0/16:0/16:0); enzyme: Cld1p (N1P9W4)
6. 2-MLCL(16:0/16:0/16:0/0:0) => CL(10:0/14:1(11Z)/18:1(9Z)/26:1(9Z)); enzyme: Taz1p (N1NWI7)

## Proteins
Probable 1-acyl-sn-glycerol-3-phosphate acyltransferase (SLC1, YDL052C, P33333); Glycerol-3-phosphate O-acyltransferase 1 (GPT1, YBL011W, P32784); Glycerol-3-phosphate O-acyltransferase 2 (GPT2, YKR067W, P36148); Lysophospholipid acyltransferase (ALE1, YOR175C, Q08548); CDP-diacylglycerol--glycerol-3-phosphate 3-phosphatidyltransferase (PGS1, YCL004W, P25578); Phosphatidate cytidylyltransferase (CDS1, YBR029C, P38221); Cardiolipin synthase (CRD1, YDL142C, Q07560); Lipase 5 (TGL5, YOR081C, Q12043); Lipase 4 (TGL4, YKR089C, P36165); Phosphatidylglycerophosphatase GEP4, mitochondrial (GEP4, YHR100C, P38812); Taz1p (N1NWI7); Cld1p (N1P9W4); Mitochondrial distribution and morphology protein 35 (MDM35, YKL053C-A, O60200); Mitochondrial distribution and morphology protein 10 (MDM10, YAL010C, P18409); Maintenance of mitochondrial morphology protein 1 (MMM1, YLL006W, P41800); Mitochondrial distribution and morphology protein 34 (MDM34, YGL219C, P53083); Phosphatidate cytidylyltransferase, mitochondrial (TAM41, YGR046W, P53230); Protein UPS1, mitochondrial (UPS1, YLR193C, Q05776); Lysophosphatidic acid:oleoyl-CoA acyltransferase 1 (LOA1, YPR139C, Q06508); Mitochondrial distribution and morphology protein 12 (MDM12, YOL009C, Q92328)

## Metabolites
Coenzyme A; Glycerol 3-phosphate; Pyrophosphate; LPA(16:0/0:0); Cytidine triphosphate; Palmityl-CoA; Dihydroxyacetone phosphate; Cytidine monophosphate; NADPH; NADP; hexadec-2-enoyl-CoA; palmitoyl-CoA; hydron; water; phosphate; PA(16:0/16:1(9Z)); CL(10:0/14:1(11Z)/18:1(9Z)/26:1(9Z)); 1-MLCL(0:0/16:0/16:0/16:0); 2-MLCL(16:0/16:0/16:0/0:0); CDP-DG(10:0/14:1(11Z)); CDP-DG(18:1(9Z)/26:1(9Z)); PA(10:0/14:1(11Z)); PGP(16:0/16:0); PG(16:0/16:0); Glycerone phosphate